One subsystem of succinateaerobicNH4 (SBRG/MetPath), a genome-scale metabolic model of Escherichia coli str. K-12 substr. MG1655: 140 reactions and 78 genes.

1. 2',3'-cyclic-nucleotide phosphodiesterase (UMP) (periplasm), EC 3.1.4.16
   2',3'-Cyclic UMP + H2O -> 3'-UMP + H+  (periplasm)
   Genes: cpdB [b4213]

2. 3'-nucleotidase (UMP) (periplasm), EC 3.1.3.6
   3'-UMP + H2O -> Phosphate + Uridine  (periplasm)
   Genes: cpdB [b4213]

3. 2',3'-cyclic-nucleotide phosphodiesterase (CMP) (periplasm), EC 3.1.4.16
   2',3'-Cyclic CMP + H2O -> 3'-cmp + H+  (periplasm)
   Genes: cpdB [b4213]

4. 3'-nucleotidase (CMP) (periplasm), EC 3.1.3.6
   3'-cmp + H2O -> Cytidine + Phosphate  (periplasm)
   Genes: cpdB [b4213]

5. 2',3'-cyclic-nucleotide phosphodiesterase (AMP) (periplasm), EC 3.1.4.16
   2',3'-Cyclic AMP + H2O -> 3'-AMP + H+  (periplasm)
   Genes: cpdB [b4213]

6. 3'-nucleotidase (AMP) (periplasm), EC 3.1.3.6
   3'-AMP + H2O -> Adenosine + Phosphate  (periplasm)
   Genes: cpdB [b4213]

7. 2',3'-cyclic-nucleotide phosphodiesterase (GMP) (periplasm), EC 3.1.4.16
   2',3'-Cyclic GMP + H2O -> 3'-GMP + H+  (periplasm)
   Genes: cpdB [b4213]

8. 3'-nucleotidase (GMP) (periplasm), EC 3.1.3.6
   3'-GMP + H2O -> Guanosine + Phosphate  (periplasm)
   Genes: cpdB [b4213]

9. Adenylate kinase, EC 2.7.4.3
   AMP + ATP <-> 2 ADP  (cytosol)
   Genes: adk [b0474]

10. Adentylate kinase (GTP), EC 2.7.4.10, 2.7.4.4
   AMP + GTP <-> ADP + GDP  (cytosol)
   Genes: adk [b0474]

11. Adenylate cyclase, EC 4.6.1.1
   ATP -> CAMP + Diphosphate  (cytosol)
   Genes: cyaA [b3806]

12. 3',5'-cyclic-nucleotide phosphodiesterase, EC 3.1.4.17, 3.1.4.53
   CAMP + H2O -> AMP + H+  (cytosol)
   Genes: dosP [b1489]

13. ADPribose diphosphatase, EC 3.6.1.13
   ADPribose + H2O -> AMP + 2 H+ + Alpha-D-Ribose 5-phosphate  (cytosol)
   Genes: nudE [b3397] or nudF [b3034]

14. AMP nucleosidase, EC 3.2.2.4
   AMP + H2O -> Adenine + Alpha-D-Ribose 5-phosphate  (cytosol)
   Genes: amn [b1982]

15. Adenine deaminase, EC 3.5.4.2
   Adenine + H+ + H2O -> Hypoxanthine + Ammonium  (cytosol)
   Genes: adeD [b3665]

16. Hypoxanthine dehydrogenase, EC 1.17.1.4
   H2O + Hypoxanthine + NAD+ -> H+ + NADH + Xanthine  (cytosol)
   Genes: xdhA [b2866] and xdhB [b2867] and xdhC [b2868]

17. Purine-nucleoside phosphorylase (Xanthosine), EC 2.4.2.-, 2.4.2.1
   Phosphate + Xanthosine <-> Alpha-D-Ribose 1-phosphate + Xanthine  (cytosol)
   Genes: xapA [b2407]

18. Purine-nucleoside phosphorylase (Adenosine), EC 2.4.2.1
   Adenosine + Phosphate <-> Adenine + Alpha-D-Ribose 1-phosphate  (cytosol)
   Genes: deoD [b4384]

19. Adenine phosphoribosyltransferase, EC 2.4.2.7, 2.4.2.8
   Adenine + 5-Phospho-alpha-D-ribose 1-diphosphate -> AMP + Diphosphate  (cytosol)
   Genes: apt [b0469]

20. Purine-nucleoside phosphorylase (Deoxyadenosine), EC 2.4.2.1
   Deoxyadenosine + Phosphate <-> 2-Deoxy-D-ribose 1-phosphate + Adenine  (cytosol)
   Genes: deoD [b4384]

21. Deoxyuridine phosphorylase, EC 2.4.2.1, 2.4.2.2, 2.4.2.3
   Deoxyuridine + Phosphate <-> 2-Deoxy-D-ribose 1-phosphate + Uracil  (cytosol)
   Genes: deoA [b4382] or deoD [b4384]

22. Purine-nucleoside phosphorylase (Deoxyguanosine), EC 2.4.2.1, 2.4.2.4
   Deoxyguanosine + Phosphate <-> 2-Deoxy-D-ribose 1-phosphate + Guanine  (cytosol)
   Genes: xapA [b2407] or deoD [b4384]

23. Purine-nucleoside phosphorylase (Deoxyinosine), EC 2.4.2.1, 2.4.2.4
   Deoxyinosine + Phosphate <-> 2-Deoxy-D-ribose 1-phosphate + Hypoxanthine  (cytosol)
   Genes: xapA [b2407] or deoD [b4384]

24. Thymidine phosphorylase, EC 2.4.2.2, 2.4.2.4
   Phosphate + Thymidine <-> 2-Deoxy-D-ribose 1-phosphate + Thymine  (cytosol)
   Genes: deoA [b4382]

25. Hypoxanthine phosphoribosyltransferase (Hypoxanthine), EC 2.4.2.8
   Hypoxanthine + 5-Phospho-alpha-D-ribose 1-diphosphate -> IMP + Diphosphate  (cytosol)
   Genes: gpt [b0238] or hpt [b0125]

26. 5'-nucleotidase (IMP), EC 3.1.3.5, 3.1.3.99
   H2O + IMP -> Inosine + Phosphate  (cytosol)
   Genes: umpG [b2744]

27. Inosine hydrolase, EC 3.2.2.1, 3.2.2.2, 3.2.2.8
   H2O + Inosine -> Hypoxanthine + D-Ribose  (cytosol)
   Genes: rihC [b0030]

28. Purine-nucleoside phosphorylase (Inosine), EC 2.4.2.1, 2.4.2.15
   Inosine + Phosphate <-> Hypoxanthine + Alpha-D-Ribose 1-phosphate  (cytosol)
   Genes: xapA [b2407] or deoD [b4384]

29. Purine-nucleoside phosphorylase (Guanosine), EC 2.4.2.1, 2.4.2.15
   Guanosine + Phosphate <-> Guanine + Alpha-D-Ribose 1-phosphate  (cytosol)
   Genes: xapA [b2407] or deoD [b4384]

30. Guanine deaminase, EC 3.5.4.3
   Guanine + H+ + H2O -> Ammonium + Xanthine  (cytosol)
   Genes: guaD [b2883]

31. Xanthine dehydrogenase, EC 1.17.1.4
   H2O + NAD+ + Xanthine -> H+ + NADH + Urate  (cytosol)
   Genes: xdhA [b2866] and xdhB [b2867] and xdhC [b2868]

32. Xanthine phosphoribosyltransferase, EC 2.4.2.22, 2.4.2.8
   5-Phospho-alpha-D-ribose 1-diphosphate + Xanthine -> Diphosphate + Xanthosine 5'-phosphate  (cytosol)
   Genes: gpt [b0238]

33. 5'-nucleotidase (XMP), EC 3.1.3.5
   H2O + Xanthosine 5'-phosphate -> Phosphate + Xanthosine  (cytosol)
   Genes: umpG [b2744]

34. Xanthosine hydrolase, EC 3.2.2.1
   H2O + Xanthosine -> D-Ribose + Xanthine  (cytosol)
   Genes: rihC [b0030]

35. Guanine phosphoribosyltransferase, EC 2.4.2.22, 2.4.2.7, 2.4.2.8
   Guanine + 5-Phospho-alpha-D-ribose 1-diphosphate -> GMP + Diphosphate  (cytosol)
   Genes: gpt [b0238] or hpt [b0125]

36. Guanylate kinase (GMP:ATP), EC 2.7.4.8
   ATP + GMP <-> ADP + GDP  (cytosol)
   Genes: gmk [b3648]

37. 5'-nucleotidase (GMP), EC 3.1.3.5
   GMP + H2O -> Guanosine + Phosphate  (cytosol)
   Genes: umpG [b2744]

38. Guanosine kinase, EC 2.7.1.73
   ATP + Guanosine -> ADP + GMP + H+  (cytosol)
   Genes: gsk [b0477]

39. Pyrimidine-nucleoside phosphorylase (uracil), EC 2.4.2.2, 2.4.2.3
   Phosphate + Uridine <-> Alpha-D-Ribose 1-phosphate + Uracil  (cytosol)
   Genes: udp [b3831]

40. Dihydrouracil dehydrogenase (NAD), EC 1.3.1.1
   5,6-dihydrouracil + NAD+ <-> H+ + NADH + Uracil  (cytosol)
   Genes: preA [b2147] and preT [b2146]

41. Pyrimidine oxygenase
   H+ + NADH + O2 + Uracil -> NAD+ + Ureidoacrylate peracid  (cytosol)
   Genes: rutA [b1012] and rutF [b1007]

42. Peroxyureidoacrylate hydrolase, EC 3.5.1.110
   H2O + Ureidoacrylate peracid -> Carbamate + H+ + Peroxyaminoacrylate  (cytosol)
   Genes: rutB [b1011]

43. Carbamate deaminase, EC 3.5.1.110, 4.2.1.104
   Carbamate + 2 H+ -> CO2 + Ammonium  (cytosol)
   Genes: none (spontaneous)

44. Peroxyaminoacrylate reductase
   NADH + Peroxyaminoacrylate -> 3-Aminoacrylate + H2O + NAD+  (cytosol)
   Genes: rutC [b1010]

45. 3-aminoacrylate hydrolase, EC 3.5.1.-
   3-Aminoacrylate + H+ + H2O -> Malonate semialdehyde + Ammonium  (cytosol)
   Genes: rutD [b1009]

46. Malonic semialdehyde reductase, EC 1.1.1.-, 1.1.1.298
   H+ + Malonate semialdehyde + NADPH -> 3-Hydroxypropanoate + NADP+  (cytosol)
   Genes: rutE [b1008] or ydfG [b1539]

47. Uracil phosphoribosyltransferase, EC 2.4.2.9
   5-Phospho-alpha-D-ribose 1-diphosphate + Uracil -> Diphosphate + UMP  (cytosol)
   Genes: upp [b2498]

48. 5'-nucleotidase (UMP), EC 3.1.3.5
   H2O + UMP -> Phosphate + Uridine  (cytosol)
   Genes: umpG [b2744] or yjjG [b4374]

49. Uridine kinase (GTP:Uridine), EC 2.7.1.48
   GTP + Uridine -> GDP + H+ + UMP  (cytosol)
   Genes: udk [b2066]

50. UMP kinase, EC 2.7.4.14, 2.7.4.22, 2.7.4.4
   ATP + UMP <-> ADP + UDP  (cytosol)
   Genes: cmk [b0910] or pyrH [b0171]

51. Insosine kinase, EC 2.7.1.73
   ATP + Inosine -> ADP + H+ + IMP  (cytosol)
   Genes: gsk [b0477]

52. Ap4A synthetase, EC 2.7.7
   2 ATP + H+ -> P1,P4-Bis(5'-adenosyl) tetraphosphate + Diphosphate  (cytosol)
   Genes: lysU [b4129]

53. Ap4A hydrolase, EC 3.6.1.41
   P1,P4-Bis(5'-adenosyl) tetraphosphate + H2O -> 2 ADP + 2 H+  (cytosol)
   Genes: apaH [b0049]

54. Ap5A hydrolase, EC 3.6.1.61
   P1,P5-Bis(5'-adenosyl) pentaphosphate + H2O -> ADP + ATP + 2 H+  (cytosol)
   Genes: apaH [b0049]

55. ATP amine hydrolysis (spontaneous), EC 3.5.4.17, 3.5.4.18
   ATP + H+ + H2O -> ITP + Ammonium  (cytosol)
   Genes: none (spontaneous)

56. Adentylate kinase (ITP)
   AMP + ITP <-> ADP + IDP  (cytosol)
   Genes: adk [b0474]

57. Nucleoside-triphosphatase (ITP), EC 3.6.1, 3.6.1.5
   H2O + ITP -> H+ + IDP + Phosphate  (cytosol)
   Genes: rsgA [b4161] or yjjX [b4394]

58. Nucleoside triphosphate pyrophosphorylase (itp), EC 3.6.1.-, 3.6.1.8, 3.6.1.9
   H2O + ITP -> H+ + IMP + Diphosphate  (cytosol)
   Genes: rdgB [b2954]

59. CMP nucleosidase, EC 3.2.2.10
   CMP + H2O -> Cytosine + Alpha-D-Ribose 5-phosphate  (cytosol)

60. Cytosine deaminase, EC 3.5.4.1
   Cytosine + H+ + H2O -> Ammonium + Uracil  (cytosol)
   Genes: codA [b0337]

61. Cytidylate kinase (CMP), EC 2.7.4.14, 2.7.4.25
   ATP + CMP <-> ADP + CDP  (cytosol)
   Genes: cmk [b0910]

62. Nucleoside-diphosphate kinase (ATP:CDP), EC 2.7.4.6
   ATP + CDP <-> ADP + CTP  (cytosol)
   Genes: ndk [b2518] or adk [b0474]

63. Nucleoside-triphosphatase (CTP), EC 3.6.1.15, 3.6.1.5
   CTP + H2O -> CDP + H+ + Phosphate  (cytosol)
   Genes: rsgA [b4161]

64. Ribonucleoside-diphosphate reductase (CDP), EC 1.17.4.1
   CDP + Reduced thioredoxin -> DCDP + H2O + Oxidized thioredoxin  (cytosol)
   Genes: ((nrdA [b2234] and nrdB [b2235]) and trxA [b3781]) or ((nrdA [b2234] and nrdB [b2235]) and trxC [b2582])

65. Cytidylate kinase (dCMP), EC 2.7.4.13, 2.7.4.14, 2.7.4.25
   ATP + DCMP <-> ADP + DCDP  (cytosol)
   Genes: cmk [b0910]

66. Nucleoside-diphosphate kinase (ATP:dCDP), EC 2.7.4.6
   ATP + DCDP <-> ADP + DCTP  (cytosol)
   Genes: adk [b0474] or ndk [b2518]

67. DCTP deaminase, EC 3.5.4.13
   DCTP + H+ + H2O -> DUTP + Ammonium  (cytosol)
   Genes: dcd [b2065]

68. DUTP diphosphatase, EC 3.6.1.-, 3.6.1.23, 3.6.1.9
   DUTP + H2O -> DUMP + H+ + Diphosphate  (cytosol)
   Genes: dut [b3640] or nudI [b2251]

69. 5'-nucleotidase (dUMP), EC 3.1.3.5, 3.1.3.89
   DUMP + H2O -> Deoxyuridine + Phosphate  (cytosol)
   Genes: yfbR [b2291] or umpG [b2744] or yjjG [b4374]

70. Deoxyuridine kinase (ATP:Deoxyuridine), EC 2.7.1.145, 2.7.1.21
   ATP + Deoxyuridine -> ADP + DUMP + H+  (cytosol)
   Genes: tdk [b1238]

71. Thymidylate synthase, EC 2.1.1.45
   DUMP + 5,10-Methylenetetrahydrofolate -> 7,8-Dihydrofolate + DTMP  (cytosol)
   Genes: thyA [b2827]

72. DTMP kinase, EC 2.7.4.12, 2.7.4.13, 2.7.4.9
   ATP + DTMP <-> ADP + DTDP  (cytosol)
   Genes: tmk [b1098]

73. Nucleoside-diphosphate kinase (ATP:dTDP), EC 2.7.4.6
   ATP + DTDP <-> ADP + DTTP  (cytosol)
   Genes: adk [b0474] or ndk [b2518]

74. Nucleoside triphosphate pyrophosphorylase (dttp), EC 3.6.1.19, 3.6.1.9
   DTTP + H2O -> DTMP + H+ + Diphosphate  (cytosol)
   Genes: mazG [b2781] or nudI [b2251]

75. 5'-nucleotidase (dTMP), EC 3.1.3.35, 3.1.3.5, 3.1.3.89
   DTMP + H2O -> Phosphate + Thymidine  (cytosol)
   Genes: yfbR [b2291] or umpG [b2744] or yjjG [b4374]

76. Thymidine kinase (ATP:thymidine), EC 2.7.1.145, 2.7.1.21
   ATP + Thymidine -> ADP + DTMP + H+  (cytosol)
   Genes: tdk [b1238]

77. Nucleoside-diphosphate kinase (ATP:dUDP), EC 2.7.4.6
   ATP + DUDP <-> ADP + DUTP  (cytosol)
   Genes: ndk [b2518] or adk [b0474]

78. Nucleoside triphosphate pyrophosphorylase (dctp), EC 3.6.1.12, 3.6.1.65, 3.6.1.9
   DCTP + H2O -> DCMP + H+ + Diphosphate  (cytosol)
   Genes: mazG [b2781] or nudI [b2251] or nudG [b1759]

79. 5'-nucleotidase (dCMP), EC 3.1.3.5, 3.1.3.89
   DCMP + H2O -> Deoxycytidine + Phosphate  (cytosol)
   Genes: umpG [b2744] or yfbR [b2291]

80. Deoxycytidine deaminase, EC 3.5.4.5
   Deoxycytidine + H+ + H2O -> Deoxyuridine + Ammonium  (cytosol)
   Genes: cdd [b2143]

81. Ribonucleoside-diphosphate reductase (CDP) (glutaredoxin)
   CDP + Glutaredoxin (reduced) -> DCDP + Glutaredoxin (oxidized) + H2O  (cytosol)
   Genes: (grxA [b0849] and (nrdE [b2675] and nrdF [b2676])) or (grxC [b3610] and (nrdE [b2675] and nrdF [b2676])) or (grxD [b1654] and (nrdE [b2675] and nrdF [b2676])) or (grxB [b1064] and (nrdE [b2675] and nrdF [b2676]))

82. Nucleoside triphosphate pyrophosphorylase (ctp), EC 3.6.1.65, 3.6.1.8, 3.6.1.9
   CTP + H2O -> CMP + H+ + Diphosphate  (cytosol)
   Genes: nudG [b1759] or mazG [b2781]

83. Ribonucleoside-triphosphate reductase (CTP) (flavodoxin)
   CTP + 2 Flavodoxin reduced + 2 H+ -> DCTP + 2 Flavodoxin semi oxidized + H2O  (cytosol)
   Genes: (fldA [b0684] and fpr [b3924] and nrdD [b4238] and nrdG [b4237]) or (fldB [b2895] and fpr [b3924] and nrdD [b4238] and nrdG [b4237]) or (fldA [b0684] and nrdD [b4238]) or (fldB [b2895] and nrdD [b4238])

84. Gp4G hydrolase
   P1,P4-Bis(5'-guanosyl) tetraphosphate + H2O -> 2 GDP + 2 H+  (cytosol)
   Genes: apaH [b0049]

85. GTP amine hydrolysis (spontaneous)
   GTP + H+ + H2O -> Ammonium + XTP  (cytosol)
   Genes: none (spontaneous)

86. Nucleoside-triphosphatase (XTP), EC 3.6.1
   H2O + XTP -> H+ + Phosphate + XDP  (cytosol)
   Genes: yjjX [b4394]

87. Nucleoside triphosphate pyrophosphorylase (xtp), EC 3.6.1.-, 3.6.1.66
   H2O + XTP -> H+ + Diphosphate + Xanthosine 5'-phosphate  (cytosol)
   Genes: rdgB [b2954]

88. Guanylate cyclase, EC 4.6.1.1, 4.6.1.2
   GTP -> 3',5'-Cyclic GMP + Diphosphate  (cytosol)

89. 3',5'-cyclic-nucleotide phosphodiesterase, EC 3.1.4.17, 3.1.4.35
   3',5'-Cyclic GMP + H2O -> GMP + H+  (cytosol)
   Genes: dosP [b1489]

90. Nucleoside-diphosphate kinase (ATP:GDP), EC 2.7.4.6
   ATP + GDP <-> ADP + GTP  (cytosol)
   Genes: adk [b0474] or ndk [b2518]

91. Nucleoside-diphosphate kinase (ATP:UDP), EC 2.7.4.6
   ATP + UDP <-> ADP + UTP  (cytosol)
   Genes: adk [b0474] or ndk [b2518]

92. Nucleoside triphosphate pyrophosphorylase (utp), EC 3.6.1.8, 3.6.1.9
   H2O + UTP -> H+ + Diphosphate + UMP  (cytosol)
   Genes: mazG [b2781]

93. Ribonucleoside-triphosphate reductase (UTP) (flavodoxin)
   2 Flavodoxin reduced + 2 H+ + UTP -> DUTP + 2 Flavodoxin semi oxidized + H2O  (cytosol)
   Genes: (fldA [b0684] and fpr [b3924] and nrdD [b4238] and nrdG [b4237]) or (fldB [b2895] and fpr [b3924] and nrdD [b4238] and nrdG [b4237]) or (fldA [b0684] and nrdD [b4238]) or (fldB [b2895] and nrdD [b4238])

94. Nicotinate-nucleotide adenylyltransferase, EC 2.7.7.1, 2.7.7.18
   ATP + H+ + Nicotinate D-ribonucleotide <-> Deamino-NAD+ + Diphosphate  (cytosol)
   Genes: nadD [b0639]

95. 5'-nucleotidase (XMP), EC 3.1.3.5
   H2O + Xanthosine 5'-phosphate -> Phosphate + Xanthosine  (periplasm)
   Genes: ushA [b0480] or aphA [b4055]

96. 5'-nucleotidase (IMP), EC 3.1.3.5, 3.1.3.99
   H2O + IMP -> Inosine + Phosphate  (periplasm)
   Genes: ushA [b0480] or aphA [b4055]

97. 5'-nucleotidase (dIMP) (periplasm)
   DIMP + H2O -> Deoxyinosine + Phosphate  (periplasm)
   Genes: ushA [b0480] or aphA [b4055]

98. 5'-nucleotidase (dUMP), EC 3.1.3.5, 3.1.3.89
   DUMP + H2O -> Deoxyuridine + Phosphate  (periplasm)
   Genes: ushA [b0480] or aphA [b4055]

99. 5'-nucleotidase (UMP), EC 3.1.3.5
   H2O + UMP -> Phosphate + Uridine  (periplasm)
   Genes: ushA [b0480] or aphA [b4055]

100. 5'-nucleotidase (dCMP), EC 3.1.3.5, 3.1.3.89
   DCMP + H2O -> Deoxycytidine + Phosphate  (periplasm)
   Genes: ushA [b0480] or aphA [b4055]

101. 5'-nucleotidase (CMP), EC 3.1.3.5, 3.1.3.91
   CMP + H2O -> Cytidine + Phosphate  (cytosol)
   Genes: umpG [b2744]

102. Cytidine deaminase, EC 3.5.4.5
   Cytidine + H+ + H2O -> Ammonium + Uridine  (cytosol)
   Genes: cdd [b2143]

103. Cytidine kinase (GTP), EC 2.7.1.213, 2.7.1.48
   Cytidine + GTP -> CMP + GDP + H+  (cytosol)
   Genes: udk [b2066]

104. 5'-nucleotidase (CMP), EC 3.1.3.5, 3.1.3.91
   CMP + H2O -> Cytidine + Phosphate  (periplasm)
   Genes: ushA [b0480] or aphA [b4055]

105. 5'-nucleotidase (dTMP), EC 3.1.3.35, 3.1.3.5, 3.1.3.89
   DTMP + H2O -> Phosphate + Thymidine  (periplasm)
   Genes: ushA [b0480] or aphA [b4055]

106. 5'-nucleotidase (dAMP), EC 3.1.3.5, 3.1.3.89
   DAMP + H2O -> Deoxyadenosine + Phosphate  (periplasm)
   Genes: ushA [b0480] or aphA [b4055]

107. 5'-nucleotidase (AMP), EC 3.1.3.5
   AMP + H2O -> Adenosine + Phosphate  (cytosol)
   Genes: umpG [b2744]

108. Adenosine deaminase, EC 3.5.4.4
   Adenosine + H+ + H2O -> Inosine + Ammonium  (cytosol)
   Genes: add [b1623]

109. Adenosine kinase, EC 2.7.1.20, 2.7.1.74
   Adenosine + ATP -> ADP + AMP + H+  (cytosol)
   Genes: adk [b0474]

110. 5'-nucleotidase (AMP), EC 3.1.3.5
   AMP + H2O -> Adenosine + Phosphate  (periplasm)
   Genes: ushA [b0480] or aphA [b4055]

111. 5'-nucleotidase (dGMP), EC 3.1.3.5, 3.1.3.89
   DGMP + H2O -> Deoxyguanosine + Phosphate  (periplasm)
   Genes: ushA [b0480] or aphA [b4055]

112. 5'-nucleotidase (GMP), EC 3.1.3.5
   GMP + H2O -> Guanosine + Phosphate  (periplasm)
   Genes: ushA [b0480] or aphA [b4055]

113. Nucleoside-triphosphatase (ATP), EC 3.6.1.15, 3.6.1.3, 3.6.1.5
   ATP + H2O -> ADP + H+ + Phosphate  (cytosol)
   Genes: hscC [b0650] or rsgA [b4161]

114. Nucleoside-triphosphatase (GTP), EC 3.6.1.15, 3.6.1.5, 3.6.5.1
   GTP + H2O -> GDP + H+ + Phosphate  (cytosol)
   Genes: rsgA [b4161]

115. Nucleoside-triphosphatase (GTP) (periplasm), EC 3.6.1.15, 3.6.1.5, 3.6.5.1
   GTP + H2O -> GDP + H+ + Phosphate  (periplasm)
   Genes: appA [b0980]

116. Nucleoside triphosphate pyrophosphorylase (gtp), EC 3.6.1.-, 3.6.1.8, 3.6.1.9
   GTP + H2O -> GMP + H+ + Diphosphate  (cytosol)
   Genes: mutT [b0099] or mazG [b2781]

117. Nucleoside triphosphate pyrophosphorylase (atp), EC 3.6.1.8, 3.6.1.9
   ATP + H2O -> AMP + H+ + Diphosphate  (cytosol)
   Genes: mazG [b2781]

118. Nucleoside triphosphate tripolyhydrolase
   GTP + H2O -> Guanosine + Inorganic triphosphate  (cytosol)
   Genes: dgt [b0160]

119. Ribonucleoside-diphosphate reductase (ADP), EC 1.17.4.1
   ADP + Reduced thioredoxin -> DADP + H2O + Oxidized thioredoxin  (cytosol)
   Genes: ((nrdA [b2234] and nrdB [b2235]) and trxC [b2582]) or ((nrdA [b2234] and nrdB [b2235]) and trxA [b3781])

120. Deoxyadenylate kinase, EC 2.7.4.11, 2.7.4.13, 2.7.4.3
   ATP + DAMP <-> ADP + DADP  (cytosol)
   Genes: adk [b0474]

121. Nucleoside-diphosphate kinase (ATP:dADP), EC 2.7.4.6
   ATP + DADP <-> ADP + DATP  (cytosol)
   Genes: adk [b0474] or ndk [b2518]

122. DATP amine hydrolysis (spontaneous)
   DATP + H+ + H2O -> DITP + Ammonium  (cytosol)
   Genes: none (spontaneous)

123. Nucleoside-triphosphatase (dITP)
   DITP + H2O -> DIDP + H+ + Phosphate  (cytosol)
   Genes: yjjX [b4394]

124. Nucleoside triphosphate pyrophosphorylase (ditp), EC 3.6.1.-, 3.6.1.66
   DITP + H2O -> DIMP + H+ + Diphosphate  (cytosol)
   Genes: rdgB [b2954]

125. 5'-nucleotidase (dIMP)
   DIMP + H2O -> Deoxyinosine + Phosphate  (cytosol)
   Genes: yfbR [b2291] or umpG [b2744]

126. Nucleoside triphosphate pyrophosphorylase (datp), EC 3.6.1.19, 3.6.1.9
   DATP + H2O -> DAMP + H+ + Diphosphate  (cytosol)
   Genes: mazG [b2781] or nudB [b1865]

127. 5'-nucleotidase (dAMP), EC 3.1.3.5, 3.1.3.89
   DAMP + H2O -> Deoxyadenosine + Phosphate  (cytosol)
   Genes: yfbR [b2291] or umpG [b2744]

128. Deoxyadenosine deaminase, EC 3.5.4.4
   Deoxyadenosine + H+ + H2O -> Deoxyinosine + Ammonium  (cytosol)
   Genes: add [b1623]

129. Ribonucleoside-diphosphate reductase (ADP) (glutaredoxin)
   ADP + Glutaredoxin (reduced) -> DADP + Glutaredoxin (oxidized) + H2O  (cytosol)
   Genes: (grxB [b1064] and (nrdE [b2675] and nrdF [b2676])) or (grxC [b3610] and (nrdE [b2675] and nrdF [b2676])) or (grxD [b1654] and (nrdE [b2675] and nrdF [b2676])) or (grxA [b0849] and (nrdE [b2675] and nrdF [b2676]))

130. Ribonucleoside-diphosphate reductase (GDP), EC 1.17.4.1
   GDP + Reduced thioredoxin -> DGDP + H2O + Oxidized thioredoxin  (cytosol)
   Genes: ((nrdA [b2234] and nrdB [b2235]) and trxA [b3781]) or ((nrdA [b2234] and nrdB [b2235]) and trxC [b2582])

131. Deoxyguanylate kinase (dGMP:ATP), EC 2.7.4.12, 2.7.4.13, 2.7.4.8
   ATP + DGMP <-> ADP + DGDP  (cytosol)
   Genes: gmk [b3648]

132. Nucleoside-diphosphate kinase (ATP:dGDP), EC 2.7.4.6
   ATP + DGDP <-> ADP + DGTP  (cytosol)
   Genes: adk [b0474] or ndk [b2518]

133. Nucleoside triphosphate pyrophosphorylase (dgtp), EC 3.6.1.-, 3.6.1.19, 3.6.1.9
   DGTP + H2O -> DGMP + H+ + Diphosphate  (cytosol)
   Genes: mutT [b0099] or mazG [b2781]

134. 5'-nucleotidase (dGMP), EC 3.1.3.5, 3.1.3.89
   DGMP + H2O -> Deoxyguanosine + Phosphate  (cytosol)
   Genes: yfbR [b2291] or umpG [b2744]

135. Nucleoside triphosphate tripolyhydrolase, EC 3.1.5.1
   DGTP + H2O -> Deoxyguanosine + Inorganic triphosphate  (cytosol)
   Genes: dgt [b0160]

136. Ribonucleoside-diphosphate reductase (GDP) (glutaredoxin)
   GDP + Glutaredoxin (reduced) -> DGDP + Glutaredoxin (oxidized) + H2O  (cytosol)
   Genes: (grxA [b0849] and (nrdE [b2675] and nrdF [b2676])) or (grxC [b3610] and (nrdE [b2675] and nrdF [b2676])) or (grxB [b1064] and (nrdE [b2675] and nrdF [b2676])) or (grxD [b1654] and (nrdE [b2675] and nrdF [b2676]))

137. Ribonucleoside-diphosphate reductase (UDP), EC 1.17.4.1
   Reduced thioredoxin + UDP -> DUDP + H2O + Oxidized thioredoxin  (cytosol)
   Genes: ((nrdA [b2234] and nrdB [b2235]) and trxA [b3781]) or ((nrdA [b2234] and nrdB [b2235]) and trxC [b2582])

138. Ribonucleoside-diphosphate reductase (UDP) (glutaredoxin)
   Glutaredoxin (reduced) + UDP -> DUDP + Glutaredoxin (oxidized) + H2O  (cytosol)
   Genes: (grxA [b0849] and (nrdE [b2675] and nrdF [b2676])) or (grxB [b1064] and (nrdE [b2675] and nrdF [b2676])) or (grxC [b3610] and (nrdE [b2675] and nrdF [b2676])) or (grxD [b1654] and (nrdE [b2675] and nrdF [b2676]))

139. Ribonucleoside-triphosphate reductase (ATP) (flavodoxin)
   ATP + 2 Flavodoxin reduced + 2 H+ -> DATP + 2 Flavodoxin semi oxidized + H2O  (cytosol)
   Genes: (fldA [b0684] and fpr [b3924] and nrdD [b4238] and nrdG [b4237]) or (fldB [b2895] and fpr [b3924] and nrdD [b4238] and nrdG [b4237]) or (fldA [b0684] and nrdD [b4238]) or (fldB [b2895] and nrdD [b4238])

140. Ribonucleoside-triphosphate reductase (GTP) (flavodoxin)
   2 Flavodoxin reduced + GTP + 2 H+ -> DGTP + 2 Flavodoxin semi oxidized + H2O  (cytosol)
   Genes: (fldA [b0684] and fpr [b3924] and nrdD [b4238] and nrdG [b4237]) or (fldB [b2895] and fpr [b3924] and nrdD [b4238] and nrdG [b4237]) or (fldA [b0684] and nrdD [b4238]) or (fldB [b2895] and nrdD [b4238])

Subsystem: Nucleotide Salvage Pathway